Alanine, aspartate and glutamate metabolism in Anaerocolumna jejuensis
Subsystem of 259063.0 (lanl/friendlyNets), a genome-scale metabolic model of Anaerocolumna jejuensis. It holds 16 reactions and 32 genes.
The model file names no subsystems; reactions are grouped by the subsystem or pathway that their identifiers have in BiGG, VMH, KEGG or MetaCyc, so a group may be only a fragment of its pathway.

- H2O + 2 ATP + CO2 + NH3 → Carbamoylphosphate + 2 ADP + Phosphate + 3 H+ in the cytosol. Carbon-dioxide:ammonia ligase (ADP-forming,carbamate-phosphorylating) (EC 6.3.4.16, 6.3.4.16-), encoded by SHL49255.1.
- O2 + H2O + L-Aspartate → H2O2 + Oxaloacetate + NH3 in the cytosol. L-Aspartic acid:oxygen oxidoreductase (deaminating) (EC 1.4.3.16, 1.4.3.2), encoded by SHK10750.1 or SHK46019.1.
- 2-Oxoglutarate + L-Aspartate ⇌ L-Glutamate + Oxaloacetate in the cytosol. L-Aspartate:2-oxoglutarate aminotransferase (EC 2.6.1.1), encoded by SHK78916.1 or SHL27506.1 or SHK98826.1 or SHK78916.1 or SHL57388.1 or SHL26475.1 or SHL21038.1 or SHL67032.1.
- 2-Oxoglutarate + L-Alanine ⇌ Pyruvate + L-Glutamate in the cytosol. L-Alanine:2-oxoglutarate aminotransferase (EC 2.6.1.2), encoded by SHK76854.1.
- L-Glutamine + D-fructose-6-phosphate ⇌ L-Glutamate + D-Glucosamine phosphate in the cytosol. L-glutamine:D-fructose-6-phosphate isomerase (deaminating) (EC 2.6.1.16), encoded by SHK96107.1.
- GABA + 2-Oxoglutarate ⇌ 4-Oxobutanoate + L-Glutamate in the cytosol. 4-Aminobutanoate:2-oxoglutarate aminotransferase (EC 2.6.1.19), encoded by SHJ79383.1.
- ATP + NH3 + L-Glutamate → ADP + Phosphate + L-Glutamine + H+ in the cytosol. L-Glutamate:ammonia ligase (ADP-forming) (EC 6.3.1.2), encoded by SHK60527.1 or SHK95830.1.
- L-Glutamine + H2O + ATP + L-Aspartate → L-Asparagine + PPi + AMP + L-Glutamate + 2 H+ in the cytosol. L-aspartate:L-glutamine amido-ligase (AMP-forming) (EC 6.3.5.4), encoded by SHJ87669.1.
- H2O + NADP + L-Glutamate ⇌ NADPH + NH3 + 2-Oxoglutarate + H+ in the cytosol. L-Glutamate:NADP+ oxidoreductase (deaminating) (EC 1.4.1.3, 1.4.1.4), encoded by SHJ47830.1 or SHL61489.1 or SHJ76893.1 or SHK60102.1 or SHL58955.1 or SHK74518.1 or SHK60069.1.
- NADP + 2 L-Glutamate ⇌ NADPH + 2-Oxoglutarate + L-Glutamine + H+ in the cytosol. L-Glutamate:NADP+ oxidoreductase (transaminating) (EC 1.4.1.13), encoded by SHK60069.1 and (SHJ47830.1 or SHL61489.1 or SHJ76893.1 or SHK60102.1 or SHL58955.1).
- H2O + L-Glutamine → NH3 + L-Glutamate in the cytosol. L-Glutamine amidohydrolase (EC 3.5.1.2, 3.5.1.38, 6.3.5.4), encoded by SHK62446.1 or SHK62482.1 or SHK80213.1.
- L-Glutamine + 6-O-phosphonato-beta-D-fructofuranose → L-Glutamate + D-Glucosamine phosphate in the cytosol. L-glutamine:D-fructose-6-phosphate isomerase (deaminating) (EC 2.6.1.16), no gene assigned.
- H2O + L-Asparagine → NH3 + L-Aspartate in the cytosol. L-Asparagine amidohydrolase (EC 3.5.1.1, 3.5.1.38), encoded by SHJ50155.1.
- Citrulline + ATP + L-Aspartate → PPi + AMP + 2 H+ + L-Argininosuccinate in the cytosol. L-Citrulline:L-aspartate ligase (AMP-forming) (EC 6.3.4.5), encoded by SHJ85503.1.
- L-Argininosuccinate ⇌ L-Arginine + Fumarate in the cytosol. 2-(Nomega-L-arginino)succinate arginine-lyase (fumarate-forming) (EC 4.3.2.1), encoded by SHJ86159.1.
- L-Aspartate ⇌ NH3 + Fumarate in the cytosol. L-Aspartate ammonia-lyase (EC 3.5.1.38, 4.3.1.1), encoded by SHK02495.1 or SHJ93485.1 or SHK57497.1.